# Propanoate metabolism - Mannheimia haemolytica D174
KEGG pathway mhao00640
Organism: Mannheimia haemolytica D174 (Prokaryotes > Bacteria > other Gammaproteobacteria > Mannheimia)
The steps and any description are KEGG's general ones. This genome's genes are matched to them by orthology.
Class: Metabolism > Carbohydrate metabolism

[Reactions]
3-Oxopropanoate => Acetyl-CoA. 3-Oxopropanoate + CoA + NAD+ <=> Acetyl-CoA + CO2 + NADH + H+ (R00705, EC 1.2.1.18, 1.2.1.27). Catalysed by malonate-semialdehyde dehydrogenase (acetylating) / methylmalonate-semialdehyde dehydrogenase: J451_09285.
3-Oxopropanoate => Acetyl-CoA. 3-Oxopropanoate + CoA + NADP+ <=> Acetyl-CoA + CO2 + NADPH + H+ (R00706, EC 1.2.1.18). Catalysed by malonate-semialdehyde dehydrogenase (acetylating) / methylmalonate-semialdehyde dehydrogenase: J451_09285.
(Z)-But-2-ene-1,2,3-tricarboxylate <=> (2S,3R)-3-Hydroxybutane-1,2,3-tricarboxylate. (2S,3R)-3-Hydroxybutane-1,2,3-tricarboxylate <=> (Z)-But-2-ene-1,2,3-tricarboxylate + H2O (R04425, EC 4.2.1.99). Catalysed by aconitate hydratase 2 / 2-methylisocitrate dehydratase: J451_01960.
Propanoyl phosphate <=> Propanoyl-CoA. Propanoyl-CoA + Orthophosphate <=> Propanoyl phosphate + CoA (R00921, EC 2.3.1.8). Catalysed by phosphate acetyltransferase: J451_02055.
2-Oxobutanoate <=> Propanoyl-CoA. 2-Oxobutanoate + CoA <=> Propanoyl-CoA + Formate (R06987, EC 2.3.1.54). Catalysed by formate C-acetyltransferase: J451_11205.
Enzyme N6-(dihydrolipoyl)lysine => Enzyme N6-(lipoyl)lysine. Enzyme N6-(dihydrolipoyl)lysine + NAD+ <=> Enzyme N6-(lipoyl)lysine + NADH + H+ (R07618, EC 1.8.1.4). Catalysed by dihydrolipoyl dehydrogenase: J451_00150.
Propanoate <=> Propanoyl phosphate. ATP + Propanoate <=> ADP + Propanoyl phosphate (R01353, EC 2.7.2.1). Catalysed by acetate kinase: J451_02050.
Acetyl-CoA => Malonyl-CoA. ATP + Acetyl-CoA + HCO3- <=> ADP + Orthophosphate + Malonyl-CoA (R00742, EC 6.4.1.2). Catalysed by acetyl-CoA carboxylase, biotin carboxylase subunit: J451_09410; acetyl-CoA carboxylase carboxyl transferase subunit alpha: J451_07265; acetyl-CoA carboxylase carboxyl transferase subunit beta: J451_01880; acetyl-CoA carboxylase biotin carboxyl carrier protein: J451_09415.
(S)-Methylmalonate semialdehyde => Propanoyl-CoA. (S)-Methylmalonate semialdehyde + CoA + NAD+ <=> Propanoyl-CoA + CO2 + NADH + H+ (R00935, EC 1.2.1.27). Catalysed by malonate-semialdehyde dehydrogenase (acetylating) / methylmalonate-semialdehyde dehydrogenase: J451_09285.
Succinate <=> Succinyl-CoA. ATP + Succinate + CoA <=> ADP + Orthophosphate + Succinyl-CoA (R00405, EC 6.2.1.5). Catalysed by succinyl-CoA synthetase alpha subunit: J451_01025; succinyl-CoA synthetase beta subunit: sucC (J451_01030).
Glycerone phosphate => Methylglyoxal. Glycerone phosphate <=> Methylglyoxal + Orthophosphate (R01016, EC 4.2.3.3). Catalysed by methylglyoxal synthase: mgsA (J451_09990).
Propane-1,2-diol <=> (S)-Lactaldehyde. Propane-1,2-diol + NAD+ <=> (S)-Lactaldehyde + NADH + H+ (R02257, EC 1.1.1.77). Catalysed by lactaldehyde reductase: J451_08260.
